A KEGG organism pathway
Organism: Anaerocolumna cellulosilytica (Prokaryotes > Bacteria > Clostridia > Anaerocolumna) (part 1 of 2)
Derived from the reference map by orthology, which does not show that the pathway is active here.

Reaction sequence 1
(1) Pyruvate <=> (S)-2-Acetolactate. (S)-2-Acetolactate + CO2 <=> 2 Pyruvate (R00226, EC 2.2.1.6). Catalysed by acetolactate synthase I/II/III large subunit: ilvB (acsn021_21440), acsn021_23140, acsn021_37820; acetolactate synthase I/III small subunit: acsn021_23150, acsn021_33010.
(2) (S)-2-Acetolactate <=> 3-Hydroxy-3-methyl-2-oxobutanoic acid (R05071, EC 1.1.1.86). Catalysed by ketol-acid reductoisomerase: ilvC (acsn021_33000).
(3) 3-Hydroxy-3-methyl-2-oxobutanoic acid <=> (R)-2,3-Dihydroxy-3-methylbutanoate. (R)-2,3-Dihydroxy-3-methylbutanoate + NADP+ <=> 3-Hydroxy-3-methyl-2-oxobutanoic acid + NADPH + H+ (R04440, EC 1.1.1.86). Catalysed by ketol-acid reductoisomerase: ilvC.
* Alternative to steps 2-3: (S)-2-Acetolactate => (R)-2,3-Dihydroxy-3-methylbutanoate. (R)-2,3-Dihydroxy-3-methylbutanoate + NADP+ <=> (S)-2-Acetolactate + NADPH + H+ (R04439, EC 1.1.1.86). Catalysed by ketol-acid reductoisomerase: ilvC.
(4) (R)-2,3-Dihydroxy-3-methylbutanoate <=> 3-Methyl-2-oxobutanoic acid. (R)-2,3-Dihydroxy-3-methylbutanoate <=> 3-Methyl-2-oxobutanoic acid + H2O (R04441, EC 4.2.1.9). Catalysed by dihydroxy-acid dehydratase: ilvD (acsn021_21430), acsn021_32010.
(5) 3-Methyl-2-oxobutanoic acid <=> L-Valine. L-Valine + 2-Oxoglutarate <=> 3-Methyl-2-oxobutanoic acid + L-Glutamate (R01214, EC 2.6.1.42). Catalysed by branched-chain amino acid aminotransferase: ilvK (acsn021_34600).
(6) New starting compound: 2-Oxobutanoate <=> (S)-2-Aceto-2-hydroxybutanoate. Pyruvate + 2-Oxobutanoate <=> (S)-2-Aceto-2-hydroxybutanoate + CO2 (R08648, EC 2.2.1.6). Catalysed by acetolactate synthase I/II/III large subunit: ilvB, acsn021_23140, acsn021_37820; acetolactate synthase I/III small subunit: acsn021_23150, acsn021_33010.
(7) (S)-2-Aceto-2-hydroxybutanoate <=> (R)-3-Hydroxy-3-methyl-2-oxopentanoate (R05069, EC 1.1.1.86). Catalysed by ketol-acid reductoisomerase: ilvC.
(8) (R)-3-Hydroxy-3-methyl-2-oxopentanoate <=> (R)-2,3-Dihydroxy-3-methylpentanoate. (R)-2,3-Dihydroxy-3-methylpentanoate + NADP+ <=> (R)-3-Hydroxy-3-methyl-2-oxopentanoate + NADPH + H+ (R05068, EC 1.1.1.86). Catalysed by ketol-acid reductoisomerase: ilvC.
(9) (R)-2,3-Dihydroxy-3-methylpentanoate <=> (S)-3-Methyl-2-oxopentanoic acid. (R)-2,3-Dihydroxy-3-methylpentanoate <=> (S)-3-Methyl-2-oxopentanoic acid + H2O (R05070, EC 4.2.1.9). Catalysed by dihydroxy-acid dehydratase: ilvD, acsn021_32010.
(10) (S)-3-Methyl-2-oxopentanoic acid <=> L-Isoleucine. L-Isoleucine + 2-Oxoglutarate <=> (S)-3-Methyl-2-oxopentanoic acid + L-Glutamate (R02199, EC 2.6.1.42). Catalysed by branched-chain amino acid aminotransferase: ilvK.

Reaction sequence 2
(1) 5-Phospho-alpha-D-ribose 1-diphosphate <=> 1-(5-Phospho-D-ribosyl)-ATP. 1-(5-Phospho-D-ribosyl)-ATP + Diphosphate <=> ATP + 5-Phospho-alpha-D-ribose 1-diphosphate (R01071, EC 2.4.2.17). Catalysed by ATP phosphoribosyltransferase: hisG (acsn021_27620); ATP phosphoribosyltransferase regulatory subunit: hisZ (acsn021_27630).
(2) 1-(5-Phospho-D-ribosyl)-ATP <=> Phosphoribosyl-AMP. 1-(5-Phospho-D-ribosyl)-ATP + H2O <=> Phosphoribosyl-AMP + Diphosphate (R04035, EC 3.6.1.31). Catalysed by phosphoribosyl-AMP cyclohydrolase / phosphoribosyl-ATP pyrophosphohydrolase: acsn021_27590.
(3) Phosphoribosyl-AMP <=> 5-(5-Phospho-D-ribosylaminoformimino)-1-(5-phosphoribosyl)-imidazole-4-carboxamide. Phosphoribosyl-AMP + H2O <=> 5-(5-Phospho-D-ribosylaminoformimino)-1-(5-phosphoribosyl)-imidazole-4-carboxamide (R04037, EC 3.5.4.19). Catalysed by phosphoribosyl-AMP cyclohydrolase / phosphoribosyl-ATP pyrophosphohydrolase: acsn021_27590.
(4) 5-(5-Phospho-D-ribosylaminoformimino)-1-(5-phosphoribosyl)-imidazole-4-carboxamide <=> N-(5'-Phospho-D-1'-ribulosylformimino)-5-amino-1-(5''-phospho-D-ribosyl)-4-imidazolecarboxamide (R04640, EC 5.3.1.16). Catalysed by phosphoribosylformimino-5-aminoimidazole carboxamide ribotide isomerase: acsn021_37920.
(5) N-(5'-Phospho-D-1'-ribulosylformimino)-5-amino-1-(5''-phospho-D-ribosyl)-4-imidazolecarboxamide <=> D-erythro-1-(Imidazol-4-yl)glycerol 3-phosphate. N-(5'-Phospho-D-1'-ribulosylformimino)-5-amino-1-(5''-phospho-D-ribosyl)-4-imidazolecarboxamide + L-Glutamine <=> D-erythro-1-(Imidazol-4-yl)glycerol 3-phosphate + 1-(5'-Phosphoribosyl)-5-amino-4-imidazolecarboxamide + L-Glutamate (R04558, EC 4.3.2.10). Catalysed by imidazole glycerol-phosphate synthase subunit HisF: hisF (acsn021_31070); imidazole glycerol-phosphate synthase subunit HisH: acsn021_31080.
(6) D-erythro-1-(Imidazol-4-yl)glycerol 3-phosphate <=> 3-(Imidazol-4-yl)-2-oxopropyl phosphate. D-erythro-1-(Imidazol-4-yl)glycerol 3-phosphate <=> 3-(Imidazol-4-yl)-2-oxopropyl phosphate + H2O (R03457, EC 4.2.1.19). Catalysed by imidazoleglycerol-phosphate dehydratase: hisB (acsn021_27600).
(7) 3-(Imidazol-4-yl)-2-oxopropyl phosphate <=> L-Histidinol phosphate. L-Histidinol phosphate + 2-Oxoglutarate <=> 3-(Imidazol-4-yl)-2-oxopropyl phosphate + L-Glutamate (R03243, EC 2.6.1.9). Catalysed by histidinol-phosphate aminotransferase: hisC (acsn021_38320).
(8) L-Histidinol phosphate <=> L-Histidinol. L-Histidinol phosphate + H2O <=> L-Histidinol + Orthophosphate (R03013, EC 3.1.3.15). Catalysed by histidinol-phosphatase (PHP family): acsn021_23950.
(9) L-Histidinol <=> L-Histidinal. L-Histidinol + NAD+ <=> L-Histidinal + NADH + H+ (R03012, EC 1.1.1.23). Catalysed by histidinol dehydrogenase: hisD (acsn021_27610).
(10) L-Histidinal <=> L-Histidine. L-Histidinal + H2O + NAD+ <=> L-Histidine + NADH + H+ (R01163, EC 1.1.1.23). Catalysed by histidinol dehydrogenase: hisD.

Reaction sequence 3
(1) GTP <=> 2,5-Diamino-6-(5-phospho-D-ribosylamino)pyrimidin-4(3H)-one. GTP + 4 H2O <=> Formate + 2,5-Diamino-6-(5-phospho-D-ribosylamino)pyrimidin-4(3H)-one + 2 Orthophosphate (R00425, EC 3.5.4.25). Catalysed by 3,4-dihydroxy 2-butanone 4-phosphate synthase / GTP cyclohydrolase II: ribA (acsn021_07290).
(2) 2,5-Diamino-6-(5-phospho-D-ribosylamino)pyrimidin-4(3H)-one <=> 5-Amino-6-(5'-phosphoribosylamino)uracil. 2,5-Diamino-6-(5-phospho-D-ribosylamino)pyrimidin-4(3H)-one + H2O <=> 5-Amino-6-(5'-phosphoribosylamino)uracil + Ammonia (R03459, EC 3.5.4.26). Catalysed by diaminohydroxyphosphoribosylaminopyrimidine deaminase / 5-amino-6-(5-phosphoribosylamino)uracil reductase: ribD (acsn021_07310).
(3) 5-Amino-6-(5'-phosphoribosylamino)uracil <=> 5-Amino-6-(5'-phospho-D-ribitylamino)uracil. 5-Amino-6-(5'-phospho-D-ribitylamino)uracil + NADP+ <=> 5-Amino-6-(5'-phosphoribosylamino)uracil + NADPH + H+ (R03458, EC 1.1.1.193). Catalysed by diaminohydroxyphosphoribosylaminopyrimidine deaminase / 5-amino-6-(5-phosphoribosylamino)uracil reductase: ribD.
(4) 5-Amino-6-(5'-phospho-D-ribitylamino)uracil <=> 5-Amino-6-(1-D-ribitylamino)uracil. 5-Amino-6-(5'-phospho-D-ribitylamino)uracil + H2O <=> 5-Amino-6-(1-D-ribitylamino)uracil + Orthophosphate (R07280, EC 3.1.3.104). Catalysed by 5-amino-6-(5-phospho-D-ribitylamino)uracil phosphatase: acsn021_43570.
(5) New starting compound: D-Ribulose 5-phosphate <=> L-3,4-Dihydroxybutan-2-one 4-phosphate. D-Ribulose 5-phosphate <=> L-3,4-Dihydroxybutan-2-one 4-phosphate + Formate (R07281, EC 4.1.99.12). Catalysed by 3,4-dihydroxy 2-butanone 4-phosphate synthase / GTP cyclohydrolase II: ribA.
(6) 5-Amino-6-(1-D-ribitylamino)uracil + L-3,4-Dihydroxybutan-2-one 4-phosphate <=> 6,7-Dimethyl-8-(D-ribityl)lumazine. 5-Amino-6-(1-D-ribitylamino)uracil + L-3,4-Dihydroxybutan-2-one 4-phosphate <=> 6,7-Dimethyl-8-(D-ribityl)lumazine + 2 H2O + Orthophosphate (R04457, EC 2.5.1.78). Catalysed by 6,7-dimethyl-8-ribityllumazine synthase: ribH (acsn021_07280).
(7) 6,7-Dimethyl-8-(D-ribityl)lumazine <=> Riboflavin. 2 6,7-Dimethyl-8-(D-ribityl)lumazine <=> Riboflavin + 5-Amino-6-(1-D-ribitylamino)uracil (R00066, EC 2.5.1.9). Catalysed by riboflavin synthase: ribB (acsn021_07300).
(8) Riboflavin <=> FMN. ATP + Riboflavin <=> ADP + FMN (R00549, EC 2.7.1.26). Catalysed by riboflavin kinase / FMN adenylyltransferase: ribC (acsn021_27500).
(9) FMN <=> FAD. ATP + FMN <=> Diphosphate + FAD (R00161, EC 2.7.7.2). Catalysed by riboflavin kinase / FMN adenylyltransferase: ribC.

Reaction sequence 4
(1) L-Aspartate <=> 4-Phospho-L-aspartate. ATP + L-Aspartate <=> ADP + 4-Phospho-L-aspartate (R00480, EC 2.7.2.4). Catalysed by aspartate kinase: acsn021_16360, acsn021_41920.
(2) 4-Phospho-L-aspartate <=> L-Aspartate 4-semialdehyde. L-Aspartate 4-semialdehyde + Orthophosphate + NADP+ <=> 4-Phospho-L-aspartate + NADPH + H+ (R02291, EC 1.2.1.11). Catalysed by aspartate-semialdehyde dehydrogenase: asd (acsn021_40260).
(3) L-Aspartate 4-semialdehyde <=> (2S,4S)-4-Hydroxy-2,3,4,5-tetrahydrodipicolinate. L-Aspartate 4-semialdehyde + Pyruvate <=> (2S,4S)-4-Hydroxy-2,3,4,5-tetrahydrodipicolinate + H2O (R10147, EC 4.3.3.7). Catalysed by 4-hydroxy-tetrahydrodipicolinate synthase: dapA3 (acsn021_10030), dapA2 (acsn021_19420).
(4) (2S,4S)-4-Hydroxy-2,3,4,5-tetrahydrodipicolinate <=> 2,3,4,5-Tetrahydrodipicolinate. 2,3,4,5-Tetrahydrodipicolinate + NAD+ + H2O <=> (2S,4S)-4-Hydroxy-2,3,4,5-tetrahydrodipicolinate + NADH + H+ (R04198, EC 1.17.1.8). Catalysed by 4-hydroxy-tetrahydrodipicolinate reductase: dapB (acsn021_10040). Alternatively: 2,3,4,5-Tetrahydrodipicolinate + NADP+ + H2O <=> (2S,4S)-4-Hydroxy-2,3,4,5-tetrahydrodipicolinate + NADPH + H+ (R04199, EC 1.17.1.8). Catalysed by 4-hydroxy-tetrahydrodipicolinate reductase: dapB.
(5) 2,3,4,5-Tetrahydrodipicolinate <=> LL-2,6-Diaminoheptanedioate. LL-2,6-Diaminoheptanedioate + 2-Oxoglutarate <=> 2,3,4,5-Tetrahydrodipicolinate + L-Glutamate + H2O (R07613, EC 2.6.1.83). Catalysed by LL-diaminopimelate aminotransferase: dapL (acsn021_11970).
(6) LL-2,6-Diaminoheptanedioate <=> meso-2,6-Diaminoheptanedioate (R02735, EC 5.1.1.7). Catalysed by diaminopimelate epimerase: dapF (acsn021_11960).
(7) meso-2,6-Diaminoheptanedioate <=> L-Lysine. meso-2,6-Diaminoheptanedioate <=> L-Lysine + CO2 (R00451, EC 4.1.1.20). Catalysed by diaminopimelate decarboxylase: acsn021_04990.

Reaction sequence 5
(1) Chorismate <=> Anthranilate. Chorismate + Ammonia <=> Anthranilate + Pyruvate + H2O (R00985, EC 4.1.3.27). Catalysed by anthranilate synthase component I: trpE (acsn021_21950); anthranilate synthase component II: pabA (acsn021_21960). Alternatively: Chorismate + L-Glutamine <=> Anthranilate + Pyruvate + L-Glutamate (R00986, EC 4.1.3.27). Catalysed by anthranilate synthase component I: trpE; anthranilate synthase component II: pabA.
(2) Anthranilate <=> N-(5-Phospho-D-ribosyl)anthranilate. N-(5-Phospho-D-ribosyl)anthranilate + Diphosphate <=> Anthranilate + 5-Phospho-alpha-D-ribose 1-diphosphate (R01073, EC 2.4.2.18). Catalysed by anthranilate phosphoribosyltransferase: trpD (acsn021_21970).
(3) N-(5-Phospho-D-ribosyl)anthranilate <=> 1-(2-Carboxyphenylamino)-1-deoxy-D-ribulose 5-phosphate (R03509, EC 5.3.1.24). Catalysed by phosphoribosylanthranilate isomerase: trpF (acsn021_21990).
(4) 1-(2-Carboxyphenylamino)-1-deoxy-D-ribulose 5-phosphate <=> Indoleglycerol phosphate. 1-(2-Carboxyphenylamino)-1-deoxy-D-ribulose 5-phosphate <=> Indoleglycerol phosphate + CO2 + H2O (R03508, EC 4.1.1.48). Catalysed by indole-3-glycerol phosphate synthase: trpC (acsn021_21980).
(5) Indoleglycerol phosphate <=> L-Tryptophan. L-Serine + Indoleglycerol phosphate <=> L-Tryptophan + D-Glyceraldehyde 3-phosphate + H2O (R02722, EC 4.2.1.20). Catalysed by tryptophan synthase alpha chain: trpA (acsn021_22010); tryptophan synthase beta chain: trpB (acsn021_22000).

Reaction sequence 6
(1) 3-Methyl-2-oxobutanoic acid + Acetyl-CoA <=> alpha-Isopropylmalate. alpha-Isopropylmalate + CoA <=> Acetyl-CoA + 3-Methyl-2-oxobutanoic acid + H2O (R01213, EC 2.3.3.13). Catalysed by 2-isopropylmalate synthase: acsn021_37080.
(2) alpha-Isopropylmalate <=> (2R,3S)-3-Isopropylmalate. alpha-Isopropylmalate <=> 2-Isopropylmaleate + H2O (R03968, EC 4.2.1.33). Catalysed by 3-isopropylmalate/(R)-2-methylmalate dehydratase large subunit: leuC (acsn021_32950); 3-isopropylmalate/(R)-2-methylmalate dehydratase small subunit: leuD (acsn021_32940). Then: (2R,3S)-3-Isopropylmalate <=> 2-Isopropylmaleate + H2O (R04001, EC 4.2.1.33). Catalysed by 3-isopropylmalate/(R)-2-methylmalate dehydratase large subunit: leuC; 3-isopropylmalate/(R)-2-methylmalate dehydratase small subunit: leuD.
(3) (2R,3S)-3-Isopropylmalate => 4-Methyl-2-oxopentanoate. (2R,3S)-3-Isopropylmalate + NAD+ <=> (2S)-2-Isopropyl-3-oxosuccinate + NADH + H+ (R04426, EC 1.1.1.85). Catalysed by 3-isopropylmalate dehydrogenase: leuB (acsn021_32960). Then: 4-Methyl-2-oxopentanoate + CO2 <=> (2S)-2-Isopropyl-3-oxosuccinate (R01652). Non-enzymatic.

Reaction sequence 7
(1) D-Glucose 1-phosphate <=> dTDP-glucose. dTTP + D-Glucose 1-phosphate <=> Diphosphate + dTDP-glucose (R02328, EC 2.7.7.24). Catalysed by glucose-1-phosphate thymidylyltransferase: rfbA (acsn021_09450).
(2) dTDP-glucose <=> dTDP-4-oxo-6-deoxy-D-glucose. dTDP-glucose <=> dTDP-4-oxo-6-deoxy-D-glucose + H2O (R06513, EC 4.2.1.46). Catalysed by dTDP-glucose 4,6-dehydratase: acsn021_09470, spsJ (acsn021_26470).
(3) dTDP-4-oxo-6-deoxy-D-glucose <=> dTDP-4-dehydro-beta-L-rhamnose (R06514, EC 5.1.3.13). Catalysed by dTDP-4-dehydrorhamnose 3,5-epimerase: acsn021_08810, rfbC (acsn021_09460).
(4) dTDP-4-dehydro-beta-L-rhamnose <=> dTDP-L-rhamnose. dTDP-L-rhamnose + NADP+ <=> dTDP-4-dehydro-beta-L-rhamnose + NADPH + H+ (R02777, EC 1.1.1.133). Catalysed by dTDP-4-dehydrorhamnose reductase: acsn021_08820.

Reaction sequence 8
(1) L-Serine <=> O-Acetyl-L-serine. L-Serine + Acetyl-CoA <=> O-Acetyl-L-serine + CoA (R00586, EC 2.3.1.30). Catalysed by serine O-acetyltransferase: cysE (acsn021_08990).
(2) O-Acetyl-L-serine + Hydrogen sulfide <=> L-Cysteine. O-Acetyl-L-serine + Hydrogen sulfide <=> L-Cysteine + Acetate (R00897, EC 2.5.1.47). Catalysed by cysteine synthase: acsn021_34500, acsn021_42730.

Reaction sequence 9 (genes listed for only part of it)
(1) D-Glyceraldehyde 3-phosphate + Pyruvate <=> 1-Deoxy-D-xylulose 5-phosphate. Pyruvate + D-Glyceraldehyde 3-phosphate <=> 1-Deoxy-D-xylulose 5-phosphate + CO2 (R05636, EC 2.2.1.7). Catalysed by 1-deoxy-D-xylulose-5-phosphate synthase: dxs (acsn021_32780).
(2) 1-Deoxy-D-xylulose 5-phosphate <=> 2-C-Methyl-D-erythritol 4-phosphate. 2-C-Methyl-D-erythritol 4-phosphate + NADP+ <=> 1-Deoxy-D-xylulose 5-phosphate + NADPH + H+ (R05688, EC 1.1.1.267). Catalysed by 1-deoxy-D-xylulose-5-phosphate reductoisomerase: dxr (acsn021_29980).
(3) 2-C-Methyl-D-erythritol 4-phosphate <=> 4-(Cytidine 5'-diphospho)-2-C-methyl-D-erythritol. 2-C-Methyl-D-erythritol 4-phosphate + CTP <=> 4-(Cytidine 5'-diphospho)-2-C-methyl-D-erythritol + Diphosphate (R05633, EC 2.7.7.60). Catalysed by 2-C-methyl-D-erythritol 4-phosphate cytidylyltransferase: acsn021_05200, ispD (acsn021_41650).
(4) 4-(Cytidine 5'-diphospho)-2-C-methyl-D-erythritol <=> 2-Phospho-4-(cytidine 5'-diphospho)-2-C-methyl-D-erythritol. 4-(Cytidine 5'-diphospho)-2-C-methyl-D-erythritol + ATP <=> 2-Phospho-4-(cytidine 5'-diphospho)-2-C-methyl-D-erythritol + ADP (R05634, EC 2.7.1.148). Catalysed by 4-diphosphocytidyl-2-C-methyl-D-erythritol kinase: ispE (acsn021_00700).
(5) 2-Phospho-4-(cytidine 5'-diphospho)-2-C-methyl-D-erythritol <=> 2-C-Methyl-D-erythritol 2,4-cyclodiphosphate. 2-Phospho-4-(cytidine 5'-diphospho)-2-C-methyl-D-erythritol <=> 2-C-Methyl-D-erythritol 2,4-cyclodiphosphate + CMP (R05637, EC 4.6.1.12). Catalysed by 2-C-methyl-D-erythritol 2,4-cyclodiphosphate synthase: acsn021_08970.
(6) 2-C-Methyl-D-erythritol 2,4-cyclodiphosphate <=> 1-Hydroxy-2-methyl-2-butenyl 4-diphosphate. 2-C-Methyl-D-erythritol 2,4-cyclodiphosphate + 2 Reduced ferredoxin <=> 1-Hydroxy-2-methyl-2-butenyl 4-diphosphate + H2O + 2 Oxidized ferredoxin (R08689, EC 1.17.7.1). Catalysed by (E)-4-hydroxy-3-methylbut-2-enyl-diphosphate synthase: ispG (acsn021_29960). Alternatively: 1-Hydroxy-2-methyl-2-butenyl 4-diphosphate + H2O + Oxidized flavodoxin <=> 2-C-Methyl-D-erythritol 2,4-cyclodiphosphate + Reduced flavodoxin (R10859, EC 1.17.7.3). Catalysed by (E)-4-hydroxy-3-methylbut-2-enyl-diphosphate synthase: ispG.
(7) 1-Hydroxy-2-methyl-2-butenyl 4-diphosphate <=> Isopentenyl diphosphate. 1-Hydroxy-2-methyl-2-butenyl 4-diphosphate + 2 Reduced ferredoxin + 2 H+ <=> Isopentenyl diphosphate + 2 Oxidized ferredoxin + H2O (R05884, EC 1.17.7.4). Catalysed by 4-hydroxy-3-methylbut-2-en-1-yl diphosphate reductase: ispH (acsn021_26830).
(8) Isopentenyl diphosphate <=> Dimethylallyl diphosphate. Reaction R01123. No gene is listed for this step.

Reaction sequence 10 (genes listed for only part of it)
(1) L-Glutamate <=> L-Glutamyl-tRNA(Glu). tRNA(Glu) + L-Glutamate + ATP <=> L-Glutamyl-tRNA(Glu) + Diphosphate + AMP (R05578, EC 6.1.1.17). Catalysed by glutamyl-tRNA synthetase: gltX (acsn021_07120).
(2) L-Glutamyl-tRNA(Glu) <=> (S)-4-Amino-5-oxopentanoate. L-Glutamyl-tRNA(Glu) + NADPH + H+ <=> (S)-4-Amino-5-oxopentanoate + tRNA(Glu) + NADP+ (R04109, EC 1.2.1.70). Catalysed by glutamyl-tRNA reductase: hemA (acsn021_29370).
(3) (S)-4-Amino-5-oxopentanoate <=> 5-Aminolevulinate. 5-Aminolevulinate <=> (S)-4-Amino-5-oxopentanoate (R02272, EC 5.4.3.8). Catalysed by glutamate-1-semialdehyde 2,1-aminomutase: hemL_1 (acsn021_19700), hemL_2 (acsn021_19710), hemL2 (acsn021_29320).
(4) 5-Aminolevulinate <=> Porphobilinogen. 2 5-Aminolevulinate <=> Porphobilinogen + 2 H2O (R00036, EC 4.2.1.24). Catalysed by porphobilinogen synthase: acsn021_29330.
(5) Porphobilinogen <=> Hydroxymethylbilane. 4 Porphobilinogen + H2O <=> Hydroxymethylbilane + 4 Ammonia (R00084, EC 2.5.1.61). Catalysed by hydroxymethylbilane synthase: hemC (acsn021_29350).
(6) Hydroxymethylbilane <=> Uroporphyrinogen III. Hydroxymethylbilane <=> Uroporphyrinogen III + H2O (R03165, EC 4.2.1.75). Catalysed by uroporphyrinogen III methyltransferase / synthase: acsn021_29340.
(7) Uroporphyrinogen III <=> Coproporphyrinogen III. Reaction R03197. No gene is listed for this step.
(8) Coproporphyrinogen III <=> Protoporphyrinogen IX. Reaction R03220 or R06895. No gene is listed for this step.
(9) Protoporphyrinogen IX <=> Protoporphyrin. Protoporphyrinogen IX + 3 Quinone <=> Protoporphyrin + 3 Hydroquinone (R09489, EC 1.3.5.3). Catalysed by menaquinone-dependent protoporphyrinogen oxidase: acsn021_22900, acsn021_38960.
(10) Protoporphyrin <=> Heme. Reaction R00310. No gene is listed for this step.

Reaction sequence 11 (genes listed for only part of it)
(1) L-Glutamyl-tRNA(Glu) <=> (S)-4-Amino-5-oxopentanoate. Reaction R04109 (hemA), as in step 2 of reaction sequence 10.
(2) (S)-4-Amino-5-oxopentanoate <=> 5-Aminolevulinate. Reaction R02272 (hemL_1, hemL_2, hemL2), as in step 3 of reaction sequence 10.
(3) 5-Aminolevulinate <=> Porphobilinogen. Reaction R00036 (acsn021_29330), as in step 4 of reaction sequence 10.
(4) Porphobilinogen <=> Hydroxymethylbilane. Reaction R00084 (hemC), as in step 5 of reaction sequence 10.
(5) Hydroxymethylbilane <=> Uroporphyrinogen III. Reaction R03165 (acsn021_29340), as in step 6 of reaction sequence 10.
(6) Uroporphyrinogen III <=> Precorrin 2. 2 S-Adenosyl-L-methionine + Uroporphyrinogen III <=> 2 S-Adenosyl-L-homocysteine + Precorrin 2 (R03194, EC 2.1.1.107). Catalysed by uroporphyrinogen III methyltransferase / synthase: acsn021_29340.
(7) Precorrin 2 <=> Sirohydrochlorin. Precorrin 2 + NAD+ <=> Sirohydrochlorin + NADH + H+ (R03947, EC 1.3.1.76). Catalysed by precorrin-2 dehydrogenase: cysG (acsn021_29360).
(8) Sirohydrochlorin <=> Siroheme. Reaction R02864. No gene is listed for this step.

Reaction sequence 12 (genes listed for only part of it)
(1) Phosphoenolpyruvate + D-Erythrose 4-phosphate <=> 2-Dehydro-3-deoxy-D-arabino-heptonate 7-phosphate. Phosphoenolpyruvate + D-Erythrose 4-phosphate + H2O <=> 2-Dehydro-3-deoxy-D-arabino-heptonate 7-phosphate + Orthophosphate (R01826, EC 2.5.1.54). Catalysed by 3-deoxy-7-phosphoheptulonate synthase: acsn021_28870; 3-deoxy-7-phosphoheptulonate synthase: acsn021_21210; 3-deoxy-7-phosphoheptulonate synthase / chorismate mutase: acsn021_17120.
(2) 2-Dehydro-3-deoxy-D-arabino-heptonate 7-phosphate <=> 3-Dehydroquinate. 2-Dehydro-3-deoxy-D-arabino-heptonate 7-phosphate <=> 3-Dehydroquinate + Orthophosphate (R03083, EC 4.2.3.4). Catalysed by 3-dehydroquinate synthase: aroB (acsn021_25910).
(3) 3-Dehydroquinate <=> 3-Dehydroshikimate. 3-Dehydroquinate <=> 3-Dehydroshikimate + H2O (R03084, EC 4.2.1.10). Catalysed by 3-dehydroquinate dehydratase II: aroQ (acsn021_21320).
(4) 3-Dehydroshikimate <=> Shikimate. Reaction R02413. No gene is listed for this step.
(5) Shikimate <=> Shikimate 3-phosphate. ATP + Shikimate <=> ADP + Shikimate 3-phosphate (R02412, EC 2.7.1.71). Catalysed by shikimate kinase: aroK (acsn021_21310), acsn021_44250.
(6) Shikimate 3-phosphate <=> 5-O-(1-Carboxyvinyl)-3-phosphoshikimate. Phosphoenolpyruvate + Shikimate 3-phosphate <=> Orthophosphate + 5-O-(1-Carboxyvinyl)-3-phosphoshikimate (R03460, EC 2.5.1.19). Catalysed by 3-phosphoshikimate 1-carboxyvinyltransferase: aroA (acsn021_21190).
(7) 5-O-(1-Carboxyvinyl)-3-phosphoshikimate <=> Chorismate. 5-O-(1-Carboxyvinyl)-3-phosphoshikimate <=> Chorismate + Orthophosphate (R01714, EC 4.2.3.5). Catalysed by chorismate synthase: acsn021_31580.

Reaction sequence 13 (genes listed for only part of it)
(1) L-Aspartate <=> 4-Phospho-L-aspartate. Reaction R00480 (acsn021_16360, acsn021_41920), as in step 1 of reaction sequence 4.
(2) 4-Phospho-L-aspartate <=> L-Aspartate 4-semialdehyde. Reaction R02291 (asd), as in step 2 of reaction sequence 4.
(3) L-Aspartate 4-semialdehyde <=> L-Homoserine. L-Homoserine + NAD+ <=> L-Aspartate 4-semialdehyde + NADH + H+ (R01773, EC 1.1.1.3). Catalysed by homoserine dehydrogenase: acsn021_41940. Alternatively: L-Homoserine + NADP+ <=> L-Aspartate 4-semialdehyde + NADPH + H+ (R01775, EC 1.1.1.3). Catalysed by homoserine dehydrogenase: acsn021_41940.
(4) L-Homoserine <=> O-Phospho-L-homoserine. Reaction R01771. No gene is listed for this step.
(5) O-Phospho-L-homoserine <=> L-Threonine. O-Phospho-L-homoserine + H2O <=> L-Threonine + Orthophosphate (R01466, EC 4.2.3.1). Catalysed by threonine synthase: thrC (acsn021_09320).

Reaction sequence 14 (genes listed for only part of it)
(1) Ammonia <=> L-Glutamine. ATP + L-Glutamate + Ammonia <=> ADP + Orthophosphate + L-Glutamine (R00253, EC 6.3.1.2). Catalysed by glutamine synthetase: glnA (acsn021_11940), acsn021_21570.
(2) L-Glutamine <=> Carbamoyl phosphate. 2 ATP + L-Glutamine + HCO3- + H2O <=> 2 ADP + Orthophosphate + L-Glutamate + Carbamoyl phosphate (R00575, EC 6.3.5.5). Catalysed by carbamoyl-phosphate synthase large subunit: carB1 (acsn021_34510); carbamoyl-phosphate synthase small subunit: carA (acsn021_34520).
(3) Carbamoyl phosphate <=> L-Citrulline. Carbamoyl phosphate + L-Ornithine <=> Orthophosphate + L-Citrulline (R01398, EC 2.1.3.3). Catalysed by ornithine carbamoyltransferase: arcB (acsn021_40340).
(4) L-Citrulline <=> N-(L-Arginino)succinate. ATP + L-Citrulline + L-Aspartate <=> AMP + Diphosphate + N-(L-Arginino)succinate (R01954, EC 6.3.4.5). Catalysed by argininosuccinate synthase: acsn021_32170.
(5) N-(L-Arginino)succinate <=> L-Arginine. N-(L-Arginino)succinate <=> Fumarate + L-Arginine (R01086, EC 4.3.2.1). Catalysed by argininosuccinate lyase: acsn021_31910.
(6) L-Arginine <=> CO2 + Ammonia. Reaction R13308. No gene is listed for this step.

Reaction sequence 15 (genes listed for only part of it)
(1) D-Glucose 1-phosphate <=> ADP-glucose. ATP + D-Glucose 1-phosphate <=> Diphosphate + ADP-glucose (R00948, EC 2.7.7.27). Catalysed by glucose-1-phosphate adenylyltransferase: glgC_1 (acsn021_05790), glgC_2 (acsn021_05800).
(2) ADP-glucose <=> Amylose. ADP-glucose + Amylose <=> ADP + Amylose (R02421, EC 2.4.1.21). Catalysed by starch synthase: glgA (acsn021_32560).
(3) Amylose <=> Starch (R02110, EC 2.4.1.18). Catalysed by 1,4-alpha-glucan branching enzyme: glgB (acsn021_21550).
(4) Starch <=> Maltodextrin. Starch + n H2O <=> (n+1) Maltodextrin (R11261, EC 3.2.1.68). Catalysed by isoamylase: acsn021_33380.
(5) Maltodextrin <=> 1-alpha-D-[(1->4)-alpha-D-Glucosyl](n-1)-alpha-D-glucopyranoside. Reaction R01824. No gene is listed for this step.
(6) 1-alpha-D-[(1->4)-alpha-D-Glucosyl](n-1)-alpha-D-glucopyranoside <=> alpha,alpha-Trehalose. Reaction R11256. No gene is listed for this step.

Reaction sequence 16
(1) Chorismate <=> Prephenate (R01715, EC 5.4.99.5). Catalysed by chorismate mutase: acsn021_41950; 3-deoxy-7-phosphoheptulonate synthase / chorismate mutase: acsn021_17120; chorismate mutase / prephenate dehydratase: pheA (acsn021_33050).
(2) Prephenate <=> Phenylpyruvate. Prephenate <=> Phenylpyruvate + H2O + CO2 (R01373, EC 4.2.1.51). Catalysed by chorismate mutase / prephenate dehydratase: pheA.
(3) Phenylpyruvate <=> L-Phenylalanine. L-Phenylalanine + 2-Oxoglutarate <=> Phenylpyruvate + L-Glutamate (R00694, EC 2.6.1.1, 2.6.1.9). Catalysed by aspartate aminotransferase: aspC_4 (acsn021_28920); histidinol-phosphate aminotransferase: hisC; aspartate aminotransferase: acsn021_38330.

Reaction sequence 17
(1) Dimethylallyl diphosphate + Isopentenyl diphosphate <=> Geranyl diphosphate. Dimethylallyl diphosphate + Isopentenyl diphosphate <=> Diphosphate + Geranyl diphosphate (R01658, EC 2.5.1.1). Catalysed by geranylgeranyl diphosphate synthase, type II: ispA (acsn021_32790).
(2) Geranyl diphosphate + Isopentenyl diphosphate <=> trans,trans-Farnesyl diphosphate. Geranyl diphosphate + Isopentenyl diphosphate <=> Diphosphate + trans,trans-Farnesyl diphosphate (R02003, EC 2.5.1.10). Catalysed by geranylgeranyl diphosphate synthase, type II: ispA.
(3) trans,trans-Farnesyl diphosphate + Isopentenyl diphosphate <=> Geranylgeranyl diphosphate. trans,trans-Farnesyl diphosphate + Isopentenyl diphosphate <=> Diphosphate + Geranylgeranyl diphosphate (R02061, EC 2.5.1.29). Catalysed by geranylgeranyl diphosphate synthase, type II: ispA.

Reaction sequence 18 (genes listed for only part of it)
(1) L-Valine <=> 3-Methyl-2-oxobutanoic acid. Reaction R01214 (ilvK), as in step 5 of reaction sequence 1.
(2) 3-Methyl-2-oxobutanoic acid <=> 2-Dehydropantoate. Reaction R01226. No gene is listed for this step.
(3) 2-Dehydropantoate <=> (R)-Pantoate. (R)-Pantoate + NADP+ <=> 2-Dehydropantoate + NADPH + H+ (R02472, EC 1.1.1.169). Catalysed by 2-dehydropantoate 2-reductase: acsn021_15820.
(4) New starting compound: L-Aspartate <=> beta-Alanine. L-Aspartate <=> beta-Alanine + CO2 (R00489, EC 4.1.1.11). Catalysed by aspartate 1-decarboxylase: panD_1 (acsn021_05940), panD_2 (acsn021_17430).
(5) (R)-Pantoate + beta-Alanine <=> Pantothenate. Reaction R02473. No gene is listed for this step.

Further reactions
* Acetyl-CoA <=> Acetoacetyl-CoA. 2 Acetyl-CoA <=> CoA + Acetoacetyl-CoA (R00238, EC 2.3.1.9). Catalysed by acetyl-CoA C-acetyltransferase: atoB (acsn021_01210).
* 2-Phosphoglycolate <=> Glycolate. 2-Phosphoglycolate + H2O <=> Glycolate + Orthophosphate (R01334, EC 3.1.3.18). Catalysed by phosphoglycolate phosphatase: acsn021_27110, acsn021_31660, acsn021_43550.
* Glycine <=> L-Serine. 5,10-Methylenetetrahydrofolate + Glycine + H2O <=> Tetrahydrofolate + L-Serine (R00945, EC 2.1.2.1). Catalysed by glycine hydroxymethyltransferase: acsn021_12070.
* D-Fructose 6-phosphate <=> D-Mannose 6-phosphate. D-Mannose 6-phosphate <=> D-Fructose 6-phosphate (R00772, EC 5.3.1.8). Catalysed by mannose-6-phosphate isomerase: pmi (acsn021_21530).
* D-Mannose 6-phosphate <=> D-Mannose 1-phosphate (R01818, EC 5.4.2.8). Catalysed by mannose-1-phosphate guanylyltransferase / phosphomannomutase: acsn021_05330.
* D-Mannose 1-phosphate <=> GDP-mannose. GTP + D-Mannose 1-phosphate <=> Diphosphate + GDP-mannose (R00885, EC 2.7.7.13). Catalysed by mannose-1-phosphate guanylyltransferase: acsn021_09630; mannose-1-phosphate guanylyltransferase / phosphomannomutase: acsn021_05330.
* Anthraniloyl-CoA <=> 2-Methylquinolin-4-ol. Anthraniloyl-CoA + 2 Malonyl-CoA <=> 2-Methylquinolin-4-ol + 3 CO2 + 3 CoA (R12049, EC 2.3.1.-). Catalysed by acyl carrier protein: acsn021_07680, acsn021_17250, acsn021_17370, acsn021_24140, acp (acsn021_26790), acpP_2 (acsn021_36870), acsn021_37600.
* Indoleglycerol phosphate <=> Indole. Indoleglycerol phosphate <=> Indole + D-Glyceraldehyde 3-phosphate (R02340, EC 4.2.1.20). Catalysed by tryptophan synthase alpha chain: trpA; tryptophan synthase beta chain: trpB.
* L-Methionine <=> S-Adenosyl-L-methionine. Orthophosphate + Diphosphate + S-Adenosyl-L-methionine <=> ATP + L-Methionine + H2O (R00177, EC 2.5.1.6). Catalysed by S-adenosylmethionine synthetase: metK_1 (acsn021_17100), metK_2 (acsn021_44220).
* Acetyl-CoA + Oxaloacetate <=> Citrate. Citrate + CoA <=> Acetyl-CoA + H2O + Oxaloacetate (R00351, EC 2.3.3.1, 2.3.3.3). Catalysed by citrate synthase: acsn021_36670; citrate (Re)-synthase: acsn021_31200.
* Citrate <=> cis-Aconitate. Citrate <=> cis-Aconitate + H2O (R01325, EC 4.2.1.3). Catalysed by aconitate hydratase: acnA (acsn021_08690), acsn021_26930.
* cis-Aconitate <=> Isocitrate. Isocitrate <=> cis-Aconitate + H2O (R01900, EC 4.2.1.3). Catalysed by aconitate hydratase: acnA, acsn021_26930.
* L-Arogenate <=> L-Phenylalanine. L-Arogenate <=> L-Phenylalanine + H2O + CO2 (R00691, EC 4.2.1.51). Catalysed by chorismate mutase / prephenate dehydratase: pheA.

This pathway is Biosynthesis of secondary metabolites - Anaerocolumna cellulosilytica.
KEGG pathway acel01110
Class: Pathway map
